One subsystem of The Consensus Genome-Scale Metabolic Model of Yeast (saranicolesousa/S4WC), a genome-scale metabolic model of Saccharomyces cerevisiae S288C: 57 reactions and 23 genes.

- ATP [cytoplasm] + glutathione [cytoplasm] + H2O [cytoplasm] => ADP [cytoplasm] + glutathione [vacuole] + H+ [cytoplasm] + phosphate [cytoplasm]. reduced glutathione via ABC system, encoded by YCF1 [YDR135C]. PMID 9729482.
- glutathione [cytoplasm] <=> glutathione [vacuole]. glutathione transport, encoded by YCF1 [YDR135C] or BPT1 [YLL015W]. PMID 10790694.
- ATP [cytoplasm] + H2O [cytoplasm] + taurocholic acid [cytoplasm] => ADP [cytoplasm] + H+ [cytoplasm] + phosphate [cytoplasm] + taurocholic acid [vacuole]. taurcholate via ABC system, encoded by YBT1 [YLL048C]. PMID 9182565.
- glycogen [cytoplasm] => glycogen [vacuole]. glycogen vacuolar 'transport' via autophagy, no gene assigned. PMID 11486014.
- H+ [vacuole] + L-aspartate [vacuole] => H+ [cytoplasm] + L-aspartate [cytoplasm]. L-aspartate transport, encoded by AVT6 [YER119C]. PMID 11274162.
- H+ [vacuole] + L-cystine [vacuole] => H+ [cytoplasm] + L-cystine [cytoplasm]. L-cystine transport, encoded by ERS1 [YCR075C]. PMID 11689434.
- H+ [vacuole] + L-glutamate [vacuole] => H+ [cytoplasm] + L-glutamate [cytoplasm]. L-glutamate transport, encoded by AVT6 [YER119C]. PMID 11274162.
- H+ [vacuole] + putrescine [cytoplasm] <=> H+ [cytoplasm] + putrescine [vacuole]. putrescine transport, encoded by TPO1 [YLL028W] or TPO4 [YOR273C]. PMID 11171066.
- H+ [vacuole] + spermidine [cytoplasm] <=> H+ [cytoplasm] + spermidine [vacuole]. spermidine transport, encoded by TPO1 [YLL028W] or TPO4 [YOR273C]. PMID 11171066.
- H+ [vacuole] + spermine [cytoplasm] <=> H+ [cytoplasm] + spermine [vacuole]. spermine transport, encoded by TPO2 [YGR138C] or TPO1 [YLL028W] or TPO4 [YOR273C] or TPO3 [YPR156C]. PMID 11171066.
- D-glucose [cytoplasm] <=> D-glucose [vacuole]. glucose transport, vacuolar, encoded by VVS1 [YBR241C].
- H+ [cytoplasm] <=> H+ [vacuole]. H+ diffusion, no gene assigned.
- phosphate [cytoplasm] <=> phosphate [vacuole]. phosphate transport, encoded by PHO91 [YNR013C].
- trehalose [cytoplasm] <=> trehalose [vacuole]. trehalose vacuolar transport, no gene assigned.
- H2O [cytoplasm] <=> H2O [vacuole]. water diffusion, no gene assigned.
- sodium [vacuole] + potassium [vacuole] + chloride [vacuole] <=> potassium [cytoplasm] + sodium [cytoplasm] + chloride [cytoplasm]. Vacuolar cation-chloride cotransporter 1 (Vacuolar homolog of CCC family protein 1) (EC 3.6.3.7), encoded by VHC1 [YBR235W]. added after new annotation (PR #142)
- D-fructose [cytoplasm] <=> D-fructose [vacuole]. Probable metabolite transport protein YBR241C, encoded by VVS1 [YBR241C]. added after new annotation (PR #142)
- D-galactose [cytoplasm] <=> D-galactose [vacuole]. Probable metabolite transport protein YBR241C, encoded by VVS1 [YBR241C]. added after new annotation (PR #142)
- H2O [vacuole] + Ca(2+) [cytoplasm] + ATP [vacuole] => H+ [vacuole] + phosphate [vacuole] + Ca(2+) [vacuole] + ADP [vacuole]. Calcium-transporting ATPase 2 (EC 3.6.3.8) (Vacuolar Ca(2+)-ATPase), encoded by PMC1 [YGL006W]. added after new annotation (PR #142)
- H+ [cytoplasm] + Ala-Glu [cytoplasm] <=> H+ [vacuole] + Ala-Glu [vacuole]. L-alanyl-L-glutamate transport in via proton symport, no gene assigned. added after the Biolog update (PR #149); rhea:35131;Ala-Glu_N Source
- H+ [cytoplasm] + Ala-Thr [cytoplasm] <=> H+ [vacuole] + Ala-Thr [vacuole]. Ala-Thr transport via proton symport, no gene assigned. added after the Biolog update (PR #149); Ala-Thr_N Source
- H+ [cytoplasm] + Gly-Met [cytoplasm] <=> H+ [vacuole] + Gly-Met [vacuole]. Gly-Met transport via proton symport, no gene assigned. added after the Biolog update (PR #149); seed:rxn12552;Gly-Met_N Source
- H+ [cytoplasm] + Gly-Gln [cytoplasm] <=> H+ [vacuole] + Gly-Gln [vacuole]. Gly-Gln transport via proton symport, no gene assigned. added after the Biolog update (PR #149); seed:rxn12555;Gly-Gln_N Source
- H+ [cytoplasm] + Ala-Gln [cytoplasm] <=> H+ [vacuole] + Ala-Gln [vacuole]. Ala-Gln transport via proton symport, no gene assigned. added after the Biolog update (PR #149); seed:rxn12568;Ala-Gln_N Source
- H+ [cytoplasm] + Ala-His [cytoplasm] <=> H+ [vacuole] + Ala-His [vacuole]. Ala-His transport via proton symport, no gene assigned. added after the Biolog update (PR #149); seed:rxn12594;Ala-His_N Source
- H+ [cytoplasm] + Ala-Asp [cytoplasm] <=> H+ [vacuole] + Ala-Asp [vacuole]. ala-L-asp-L transport via proton symport, no gene assigned. added after the Biolog update (PR #149); seed:rxn12628;Ala-Asp_N Source
- H+ [cytoplasm] + Gly-Glu [cytoplasm] <=> H+ [vacuole] + Gly-Glu [vacuole]. Gly-Glu transport via proton symport (cytosol to vacuole), no gene assigned. added after the Biolog update (PR #149); Gly-Glu_N Source
- L-methionine [cytoplasm] <=> L-methionine [vacuole]. L-methionine transport, vacuoluar, no gene assigned. added after the Biolog update (PR #149); L-methionine_N Source
- L-threonine [cytoplasm] <=> L-threonine [vacuole]. L-threonine transport, vacuoluar, no gene assigned. added after the Biolog update (PR #149); L-threonine_N Source
- H+ [cytoplasm] + Met-Ala [cytoplasm] <=> H+ [vacuole] + Met-Ala [vacuole]. Met-Ala transport via proton symport (cytosol to vacuole), no gene assigned. added after the Biolog update (PR #149); Met-Ala_N Source
- H+ [cytoplasm] + Ala-Leu [cytoplasm] <=> H+ [vacuole] + Ala-Leu [vacuole]. Ala-Leu transport via proton symport (cytosol to vacuole), no gene assigned. added after the Biolog update (PR #149); Ala-Leu_N Source
- H+ [cytoplasm] + Ala-Gly [cytoplasm] <=> H+ [vacuole] + Ala-Gly [vacuole]. L-alanylglycine transport via proton antiport, no gene assigned. added after the Biolog update (PR #149); seed:rxn12625;Ala-Gly_N Source
- H+ [cytoplasm] + Gly-Asn [cytoplasm] <=> H+ [vacuole] + Gly-Asn [vacuole]. Gly-Asn transport via proton symport, no gene assigned. added after the Biolog update (PR #149); Gly-Asn_N Source
- H+ [cytoplasm] + L-alanine [cytoplasm] <=> H+ [vacuole] + L-alanine [vacuole]. L-alanine transport in via proton symport, no gene assigned. added after the Biolog update (PR #149); rhea:29443;L-alanine_N Source
- H+ [cytoplasm] + L-glycine [cytoplasm] <=> H+ [vacuole] + L-glycine [vacuole]. Glycine transport (vacuole), no gene assigned. added after the Biolog update (PR #149); rhea:28899;L-glycine_N Source
- ATP [cytoplasm] + ADP [vacuole] <=> ADP [cytoplasm] + ATP [vacuole]. ATP transport (EC 2.7.4.6), no gene assigned. added after Gapfilling (PR #185); rhea:34999; unknown transporter
- D-mannose 6-phosphate [cytoplasm] <=> D-mannose 6-phosphate [vacuole]. D-mannose 6-phosphate transport, no gene assigned. added after Gapfilling (PR #185); seed:rxn08880; unknown transporter
- H+ [vacuole] + polyphosphate [vacuole] <=> H+ [cytoplasm] + polyphosphate [cytoplasm]. polyphosphate transport, v-c, no gene assigned. Volatile esters and polyphosphate curation (PR #337)
- H+ [vacuole] + L-arginine [cytoplasm] => H+ [cytoplasm] + L-arginine [vacuole]. L-arganine transport, encoded by YPQ1 [YOL092W] or VBA2 [YBR293W]. PMID 15572352.
- L-arginine [vacuole] <=> L-arginine [cytoplasm]. Probable vacuolar amino acid transporter YPQ3 (PQ-loop repeat-containing protein 3) (Protein RTC2) (Restriction of telomere capping protein 2), encoded by RTC2 [YBR147W] or YPQ2 [YDR352W]. added after new annotation (PR #142)
- H+ [vacuole] + L-asparagine [cytoplasm] => H+ [cytoplasm] + L-asparagine [vacuole]. L-asparagine transport, encoded by AVT1 [YJR001W]. PMID 11274162.
- H+ [vacuole] + L-asparagine [vacuole] => H+ [cytoplasm] + L-asparagine [cytoplasm]. L-aspartate transport, encoded by AVT3 [YKL146W] or AVT4 [YNL101W]. PMID 11274162.
- H+ [vacuole] + L-glutamine [cytoplasm] => H+ [cytoplasm] + L-glutamine [vacuole]. L-glutamine transport, encoded by AVT1 [YJR001W]. PMID 11274162.
- H+ [vacuole] + L-glutamine [vacuole] => H+ [cytoplasm] + L-glutamine [cytoplasm]. L-glutamine transport, encoded by AVT3 [YKL146W] or AVT4 [YNL101W]. PMID 11274162.
- H+ [vacuole] + L-histidine [cytoplasm] => H+ [cytoplasm] + L-histidine [vacuole]. L-histidine transport, vacuolar, encoded by YPQ1 [YOL092W] or VBA2 [YBR293W] or VBA3 [YCL069W] or VBA1 [YMR088C]. PMID 15572352.
- L-histidine [vacuole] <=> L-histidine [cytoplasm]. Probable vacuolar amino acid transporter YPQ3 (PQ-loop repeat-containing protein 3) (Protein RTC2) (Restriction of telomere capping protein 2), encoded by RTC2 [YBR147W] or YPQ2 [YDR352W]. added after new annotation (PR #142)
- L-isoleucine [vacuole] <=> L-isoleucine [cytoplasm]. L-isoleucine transport, encoded by ATG22 [YCL038C]. PMID 17021250.
- H+ [vacuole] + L-isoleucine [cytoplasm] => H+ [cytoplasm] + L-isoleucine [vacuole]. L-isoleucine transport, encoded by AVT1 [YJR001W]. PMID 11274162.
- H+ [vacuole] + L-isoleucine [vacuole] => H+ [cytoplasm] + L-isoleucine [cytoplasm]. L-isoleucine transport, encoded by AVT3 [YKL146W] or AVT4 [YNL101W]. PMID 11274162.
- L-leucine [vacuole] <=> L-leucine [cytoplasm]. L-leucine transport, vacuoluar, encoded by ATG22 [YCL038C]. PMID 17021250.
- H+ [vacuole] + L-leucine [cytoplasm] => H+ [cytoplasm] + L-leucine [vacuole]. L-leucine transport, vacuoluar, encoded by AVT1 [YJR001W]. PMID 11274162.
- H+ [vacuole] + L-leucine [vacuole] => H+ [cytoplasm] + L-leucine [cytoplasm]. L-leucine transport, vacuoluar, encoded by AVT3 [YKL146W] or AVT4 [YNL101W]. PMID 11274162.
- H+ [vacuole] + L-lysine [cytoplasm] => H+ [cytoplasm] + L-lysine [vacuole]. L-lysine transport, encoded by YPQ1 [YOL092W] or VBA2 [YBR293W] or VBA3 [YCL069W] or VBA1 [YMR088C]. PMID 15572352.
- L-lysine [vacuole] <=> L-lysine [cytoplasm]. Probable vacuolar amino acid transporter YPQ3 (PQ-loop repeat-containing protein 3) (Protein RTC2) (Restriction of telomere capping protein 2), encoded by RTC2 [YBR147W] or YPQ2 [YDR352W]. added after new annotation (PR #142)
- L-tyrosine [vacuole] <=> L-tyrosine [cytoplasm]. L-tyrosine transport, encoded by ATG22 [YCL038C]. PMID 17021250.
- H+ [vacuole] + L-tyrosine [cytoplasm] => H+ [cytoplasm] + L-tyrosine [vacuole]. L-tyrosine transport, encoded by VBA2 [YBR293W] or AVT1 [YJR001W]. PMID 15572352.
- H+ [vacuole] + L-tyrosine [vacuole] => H+ [cytoplasm] + L-tyrosine [cytoplasm]. L-tyrosine transport, encoded by AVT3 [YKL146W] or AVT4 [YNL101W]. PMID 11274162.

Genes: YCF1, YBT1, BPT1, YPQ1, VBA2, AVT1, AVT3, AVT4, AVT6, ERS1, VBA3, VBA1, ATG22, TPO1, TPO4, TPO2, TPO3, VVS1, PHO91, RTC2, YPQ2, VHC1, PMC1

Subsystem: Transport [c, v]